A KEGG organism pathway
Organism: Actinosynnema pretiosum (Prokaryotes > Bacteria > Actinomycetota > Actinosynnema) (part 2 of 8)
Genes are placed on KEGG's reference pathway by orthology. The organism may not use every step.

Reaction sequence 10
Step 5: From the product of step 3: 3-Methylbutanoyl-CoA <=> 3-Methylcrotonyl-CoA. 3-Methylbutanoyl-CoA + FAD <=> 3-Methylcrotonyl-CoA + FADH2 (R04095, EC 1.3.8.7). Catalysed by acyl-CoA dehydrogenase: CNX65_05255, CNX65_07800, CNX65_16675, CNX65_17570, CNX65_22755, CNX65_23385.
Step 6: 3-Methylcrotonyl-CoA <=> 3-Methylglutaconyl-CoA. ATP + 3-Methylcrotonyl-CoA + HCO3- <=> ADP + Orthophosphate + 3-Methylglutaconyl-CoA (R04138, EC 6.4.1.4). Catalysed by 3-methylcrotonyl-CoA carboxylase alpha subunit: CNX65_30665; 3-methylcrotonyl-CoA carboxylase beta subunit: CNX65_30670.
Step 7: 3-Methylglutaconyl-CoA <=> (S)-3-Hydroxy-3-methylglutaryl-CoA. (S)-3-Hydroxy-3-methylglutaryl-CoA <=> 3-Methylglutaconyl-CoA + H2O (R02085, EC 4.2.1.18). Catalysed by methylglutaconyl-CoA hydratase: CNX65_06115.
Step 8: (S)-3-Hydroxy-3-methylglutaryl-CoA <=> Acetoacetate. (S)-3-Hydroxy-3-methylglutaryl-CoA <=> Acetyl-CoA + Acetoacetate (R01360, EC 4.1.3.4). Catalysed by hydroxymethylglutaryl-CoA lyase: CNX65_31370.

Reaction sequence 11
Step 1: Oxaloacetate <=> Phosphoenolpyruvate. GTP + Oxaloacetate <=> GDP + Phosphoenolpyruvate + CO2 (R00431, EC 4.1.1.32). Catalysed by phosphoenolpyruvate carboxykinase (GTP): CNX65_34565. Alternatively: ITP + Oxaloacetate <=> IDP + Phosphoenolpyruvate + CO2 (R00726, EC 4.1.1.32). Catalysed by phosphoenolpyruvate carboxykinase (GTP): CNX65_34565.
Step 2: Phosphoenolpyruvate <=> 2-Phospho-D-glycerate. Reaction R00658 (CNX65_03335, CNX65_13905), as in step 9 of reaction sequence 6.
Step 3: 2-Phospho-D-glycerate <=> 3-Phospho-D-glycerate. Reaction R01518 (CNX65_33290), as in step 8 of reaction sequence 6.
Step 4: 3-Phospho-D-glycerate <=> 3-Phospho-D-glyceroyl phosphate. Reaction R01512 (pgk), as in step 7 of reaction sequence 6.
Step 5: 3-Phospho-D-glyceroyl phosphate <=> D-Glyceraldehyde 3-phosphate. Reaction R01061 (gap), as in step 6 of reaction sequence 6.
Step 6: D-Glyceraldehyde 3-phosphate <=> Glycerone phosphate. Reaction R01015 (CNX65_13440, CNX65_25860), as in step 5 of reaction sequence 6.
Step 7: Glycerone phosphate + D-Glyceraldehyde 3-phosphate <=> D-Fructose 1,6-bisphosphate. Reaction R01068 (CNX65_34180), as in step 4 of reaction sequence 6.
Step 8: D-Fructose 1,6-bisphosphate <=> D-Fructose 6-phosphate. D-Fructose 1,6-bisphosphate + H2O <=> D-Fructose 6-phosphate + Orthophosphate (R00762, EC 3.1.3.11). Catalysed by fructose-1,6-bisphosphatase II: glpX (CNX65_03615).

Reaction sequence 12 (genes listed for only part of it)
Step 1: L-Aspartate <=> 4-Phospho-L-aspartate. Reaction R00480 (CNX65_01015), as in step 1 of reaction sequence 8.
Step 2: 4-Phospho-L-aspartate <=> L-Aspartate 4-semialdehyde. Reaction R02291 (CNX65_01020, CNX65_08060), as in step 2 of reaction sequence 8.
Step 3: L-Aspartate 4-semialdehyde <=> L-Homoserine. L-Homoserine + NAD+ <=> L-Aspartate 4-semialdehyde + NADH + H+ (R01773, EC 1.1.1.3). Catalysed by homoserine dehydrogenase: CNX65_30305. Alternatively: L-Homoserine + NADP+ <=> L-Aspartate 4-semialdehyde + NADPH + H+ (R01775, EC 1.1.1.3). Catalysed by homoserine dehydrogenase: CNX65_30305.
Step 4: L-Homoserine <=> O-Succinyl-L-homoserine. Succinyl-CoA + L-Homoserine <=> CoA + O-Succinyl-L-homoserine (R01777, EC 2.3.1.46). Catalysed by homoserine O-acetyltransferase/O-succinyltransferase: CNX65_30715.
Step 5: O-Succinyl-L-homoserine <=> L-Cystathionine. O-Succinyl-L-homoserine + L-Cysteine <=> L-Cystathionine + Succinate (R03260, EC 2.5.1.48). Catalysed by cystathionine gamma-synthase: CNX65_03505.
Step 6: From the product of step 3: L-Homoserine <=> O-Phospho-L-homoserine. ATP + L-Homoserine <=> ADP + O-Phospho-L-homoserine (R01771, EC 2.7.1.39). Catalysed by homoserine kinase: CNX65_30295.
Step 7: O-Phospho-L-homoserine <=> L-Cystathionine. Reaction R13363. No gene is listed for this step.
Step 8: L-Cystathionine <=> L-Homocysteine. L-Cystathionine + H2O <=> L-Homocysteine + Ammonia + Pyruvate (R01286, EC 4.4.1.13). Catalysed by cysteine-S-conjugate beta-lyase: CNX65_14940.
Step 9: L-Homocysteine <=> L-Methionine. 5-Methyltetrahydrofolate + L-Homocysteine <=> Tetrahydrofolate + L-Methionine (R00946, EC 2.1.1.13). Catalysed by 5-methyltetrahydrofolate--homocysteine methyltransferase: metH (CNX65_11265).

Reaction sequence 13
Step 1: D-Glyceraldehyde 3-phosphate + Pyruvate <=> 1-Deoxy-D-xylulose 5-phosphate. Pyruvate + D-Glyceraldehyde 3-phosphate <=> 1-Deoxy-D-xylulose 5-phosphate + CO2 (R05636, EC 2.2.1.7). Catalysed by 1-deoxy-D-xylulose-5-phosphate synthase: dxs (CNX65_07560), CNX65_19005, CNX65_24770.
Step 2: 1-Deoxy-D-xylulose 5-phosphate <=> 2-C-Methyl-D-erythritol 4-phosphate. 2-C-Methyl-D-erythritol 4-phosphate + NADP+ <=> 1-Deoxy-D-xylulose 5-phosphate + NADPH + H+ (R05688, EC 1.1.1.267). Catalysed by 1-deoxy-D-xylulose-5-phosphate reductoisomerase: CNX65_28905.
Step 3: 2-C-Methyl-D-erythritol 4-phosphate <=> 4-(Cytidine 5'-diphospho)-2-C-methyl-D-erythritol. 2-C-Methyl-D-erythritol 4-phosphate + CTP <=> 4-(Cytidine 5'-diphospho)-2-C-methyl-D-erythritol + Diphosphate (R05633, EC 2.7.7.60). Catalysed by 2-C-methyl-D-erythritol 4-phosphate cytidylyltransferase: CNX65_01865.
Step 4: 4-(Cytidine 5'-diphospho)-2-C-methyl-D-erythritol <=> 2-Phospho-4-(cytidine 5'-diphospho)-2-C-methyl-D-erythritol. 4-(Cytidine 5'-diphospho)-2-C-methyl-D-erythritol + ATP <=> 2-Phospho-4-(cytidine 5'-diphospho)-2-C-methyl-D-erythritol + ADP (R05634, EC 2.7.1.148). Catalysed by 4-diphosphocytidyl-2-C-methyl-D-erythritol kinase: CNX65_03205.
Step 5: 2-Phospho-4-(cytidine 5'-diphospho)-2-C-methyl-D-erythritol <=> 2-C-Methyl-D-erythritol 2,4-cyclodiphosphate. 2-Phospho-4-(cytidine 5'-diphospho)-2-C-methyl-D-erythritol <=> 2-C-Methyl-D-erythritol 2,4-cyclodiphosphate + CMP (R05637, EC 4.6.1.12). Catalysed by 2-C-methyl-D-erythritol 2,4-cyclodiphosphate synthase: CNX65_01860.
Step 6: 2-C-Methyl-D-erythritol 2,4-cyclodiphosphate <=> 1-Hydroxy-2-methyl-2-butenyl 4-diphosphate. 2-C-Methyl-D-erythritol 2,4-cyclodiphosphate + 2 Reduced ferredoxin <=> 1-Hydroxy-2-methyl-2-butenyl 4-diphosphate + H2O + 2 Oxidized ferredoxin (R08689, EC 1.17.7.1). Catalysed by (E)-4-hydroxy-3-methylbut-2-enyl-diphosphate synthase: CNX65_28895. Alternatively: 1-Hydroxy-2-methyl-2-butenyl 4-diphosphate + H2O + Oxidized flavodoxin <=> 2-C-Methyl-D-erythritol 2,4-cyclodiphosphate + Reduced flavodoxin (R10859, EC 1.17.7.3). Catalysed by (E)-4-hydroxy-3-methylbut-2-enyl-diphosphate synthase: CNX65_28895.
Step 7: 1-Hydroxy-2-methyl-2-butenyl 4-diphosphate <=> Isopentenyl diphosphate. 1-Hydroxy-2-methyl-2-butenyl 4-diphosphate + 2 Reduced ferredoxin + 2 H+ <=> Isopentenyl diphosphate + 2 Oxidized ferredoxin + H2O (R05884, EC 1.17.7.4). Catalysed by 4-hydroxy-3-methylbut-2-en-1-yl diphosphate reductase: CNX65_03640, ispH (CNX65_24765).
Step 8: Isopentenyl diphosphate <=> Dimethylallyl diphosphate (R01123, EC 5.3.3.2). Catalysed by isopentenyl-diphosphate Delta-isomerase: CNX65_26360.

Reaction sequence 14
Step 1: L-Glutamyl-tRNA(Glu) <=> (S)-4-Amino-5-oxopentanoate. L-Glutamyl-tRNA(Glu) + NADPH + H+ <=> (S)-4-Amino-5-oxopentanoate + tRNA(Glu) + NADP+ (R04109, EC 1.2.1.70). Catalysed by glutamyl-tRNA reductase: CNX65_33170.
Step 2: (S)-4-Amino-5-oxopentanoate <=> 5-Aminolevulinate. 5-Aminolevulinate <=> (S)-4-Amino-5-oxopentanoate (R02272, EC 5.4.3.8). Catalysed by glutamate-1-semialdehyde 2,1-aminomutase: CNX65_15855, hemL (CNX65_33115).
Step 3: 5-Aminolevulinate <=> Porphobilinogen. 2 5-Aminolevulinate <=> Porphobilinogen + 2 H2O (R00036, EC 4.2.1.24). Catalysed by porphobilinogen synthase: CNX65_33155.
Step 4: Porphobilinogen <=> Hydroxymethylbilane. 4 Porphobilinogen + H2O <=> Hydroxymethylbilane + 4 Ammonia (R00084, EC 2.5.1.61). Catalysed by hydroxymethylbilane synthase: CNX65_33165.
Step 5: Hydroxymethylbilane <=> Uroporphyrinogen III. Hydroxymethylbilane <=> Uroporphyrinogen III + H2O (R03165, EC 4.2.1.75). Catalysed by uroporphyrinogen-III synthase: CNX65_04155; uroporphyrinogen III methyltransferase / synthase: CNX65_33160.
Step 6: Uroporphyrinogen III <=> Coproporphyrinogen III. Uroporphyrinogen III <=> Coproporphyrinogen III + 4 CO2 (R03197, EC 4.1.1.37). Catalysed by uroporphyrinogen decarboxylase: CNX65_07710.
Step 7: Coproporphyrinogen III <=> Coproporphyrin III. Coproporphyrinogen III + 3 Oxygen <=> Coproporphyrin III + 3 Hydrogen peroxide (R04178, EC 1.3.3.15). Catalysed by protoporphyrinogen/coproporphyrinogen III oxidase: hemG (CNX65_07715), CNX65_19155.
Step 8: Coproporphyrin III <=> Fe-coproporphyrin III. Fe-coproporphyrin III + 2 H+ <=> Coproporphyrin III + Fe2+ (R11329, EC 4.99.1.9). Catalysed by protoporphyrin/coproporphyrin ferrochelatase: CNX65_11140.
Step 9: Fe-coproporphyrin III <=> Heme. Fe-coproporphyrin III + 2 Hydrogen peroxide <=> Heme + 2 CO2 + 4 H2O (R11522, EC 1.3.98.5). Catalysed by hydrogen peroxide-dependent heme synthase: CNX65_07720.

Reaction sequence 15
Step 1: ADP <=> dADP. dADP + Thioredoxin disulfide + H2O <=> Thioredoxin + ADP (R02017, EC 1.17.4.1). Catalysed by ribonucleoside-diphosphate reductase alpha chain: CNX65_07100, CNX65_16055; ribonucleoside-diphosphate reductase beta chain: CNX65_16060.
Step 2: dADP <=> dATP. ATP + dADP <=> ADP + dATP (R01137, EC 2.7.4.6). Catalysed by nucleoside-diphosphate kinase: CNX65_05850.
Step 3: New starting compound: GDP <=> dGDP. dGDP + Thioredoxin disulfide + H2O <=> GDP + Thioredoxin (R02019, EC 1.17.4.1). Catalysed by ribonucleoside-diphosphate reductase alpha chain: CNX65_07100, CNX65_16055; ribonucleoside-diphosphate reductase beta chain: CNX65_16060.
Step 4: dGDP <=> dGTP. ATP + dGDP <=> ADP + dGTP (R01857, EC 2.7.4.6). Catalysed by nucleoside-diphosphate kinase: CNX65_05850.
Step 5: New starting compound: CDP <=> dCDP. dCDP + Thioredoxin disulfide + H2O <=> Thioredoxin + CDP (R02024, EC 1.17.4.1). Catalysed by ribonucleoside-diphosphate reductase alpha chain: CNX65_07100, CNX65_16055; ribonucleoside-diphosphate reductase beta chain: CNX65_16060.
Step 6: dCDP <=> dCTP. ATP + dCDP <=> ADP + dCTP (R02326, EC 2.7.4.6). Catalysed by nucleoside-diphosphate kinase: CNX65_05850.
Step 7: New starting compound: UDP <=> dUDP. dUDP + Thioredoxin disulfide + H2O <=> Thioredoxin + UDP (R02018, EC 1.17.4.1). Catalysed by ribonucleoside-diphosphate reductase alpha chain: CNX65_07100, CNX65_16055; ribonucleoside-diphosphate reductase beta chain: CNX65_16060.
Step 8: dUDP <=> dUTP. ATP + dUDP <=> ADP + dUTP (R02331, EC 2.7.4.6). Catalysed by nucleoside-diphosphate kinase: CNX65_05850.

Reaction sequence 16
Step 1: L-Glutamyl-tRNA(Glu) <=> (S)-4-Amino-5-oxopentanoate. Reaction R04109 (CNX65_33170), as in step 1 of reaction sequence 14.
Step 2: (S)-4-Amino-5-oxopentanoate <=> 5-Aminolevulinate. Reaction R02272 (CNX65_15855, hemL), as in step 2 of reaction sequence 14.
Step 3: 5-Aminolevulinate <=> Porphobilinogen. Reaction R00036 (CNX65_33155), as in step 3 of reaction sequence 14.
Step 4: Porphobilinogen <=> Hydroxymethylbilane. Reaction R00084 (CNX65_33165), as in step 4 of reaction sequence 14.
Step 5: Hydroxymethylbilane <=> Uroporphyrinogen III. Reaction R03165 (CNX65_04155, CNX65_33160), as in step 5 of reaction sequence 14.
Step 6: Uroporphyrinogen III <=> Precorrin 2. 2 S-Adenosyl-L-methionine + Uroporphyrinogen III <=> 2 S-Adenosyl-L-homocysteine + Precorrin 2 (R03194, EC 2.1.1.107). Catalysed by uroporphyrin-III C-methyltransferase / precorrin-2 dehydrogenase / sirohydrochlorin ferrochelatase: cobA (CNX65_28725); uroporphyrinogen III methyltransferase / synthase: CNX65_33160.
Step 7: Precorrin 2 <=> Sirohydrochlorin. Precorrin 2 + NAD+ <=> Sirohydrochlorin + NADH + H+ (R03947, EC 1.3.1.76). Catalysed by uroporphyrin-III C-methyltransferase / precorrin-2 dehydrogenase / sirohydrochlorin ferrochelatase: cobA.
Step 8: Sirohydrochlorin <=> Siroheme. Siroheme + 2 H+ <=> Fe2+ + Sirohydrochlorin (R02864, EC 4.99.1.4). Catalysed by uroporphyrin-III C-methyltransferase / precorrin-2 dehydrogenase / sirohydrochlorin ferrochelatase: cobA.

Reaction sequence 17
Step 1: UDP <=> dUDP. Reaction R02018 (CNX65_07100, CNX65_16055, CNX65_16060), as in step 7 of reaction sequence 15.
Step 2: dUDP <=> dUTP. Reaction R02331 (CNX65_05850), as in step 8 of reaction sequence 15.
Step 3: dUTP <=> dUMP. dUTP + H2O <=> dUMP + Diphosphate (R02100, EC 3.6.1.23). Catalysed by dUTP diphosphatase: CNX65_07515.
Step 4: dUMP <=> dTMP. dUMP + 5,10-Methylenetetrahydrofolate <=> Dihydrofolate + dTMP (R02101, EC 2.1.1.45). Catalysed by thymidylate synthase: CNX65_22875. Alternatively: 5,10-Methylenetetrahydrofolate + dUMP + NADPH + H+ <=> Tetrahydrofolate + dTMP + NADP+ (R06613, EC 2.1.1.148). Catalysed by thymidylate synthase (FAD): thyX (CNX65_28485).
Step 5: dTMP <=> dTDP. ATP + dTMP <=> ADP + dTDP (R02094, EC 2.7.4.9). Catalysed by dTMP kinase: CNX65_01510, CNX65_22780, CNX65_31095.
Step 6: dTDP <=> dTTP. ATP + dTDP <=> ADP + dTTP (R02093, EC 2.7.4.6). Catalysed by nucleoside-diphosphate kinase: CNX65_05850.

Reaction sequence 18
Step 1: D-Fructose 6-phosphate <=> D-Glucosamine 6-phosphate. L-Glutamine + D-Fructose 6-phosphate <=> L-Glutamate + D-Glucosamine 6-phosphate (R00768, EC 2.6.1.16). Catalysed by glutamine---fructose-6-phosphate transaminase (isomerizing): CNX65_02055, glmS (CNX65_32190).
Step 2: D-Glucosamine 6-phosphate <=> alpha-D-Glucosamine 1-phosphate. alpha-D-Glucosamine 1-phosphate <=> D-Glucosamine 6-phosphate (R02060, EC 5.4.2.10). Catalysed by phosphoglucosamine mutase: CNX65_32215.
Step 3: alpha-D-Glucosamine 1-phosphate <=> N-Acetyl-alpha-D-glucosamine 1-phosphate. Acetyl-CoA + alpha-D-Glucosamine 1-phosphate <=> CoA + N-Acetyl-alpha-D-glucosamine 1-phosphate (R05332, EC 2.3.1.157). Catalysed by bifunctional UDP-N-acetylglucosamine pyrophosphorylase / glucosamine-1-phosphate N-acetyltransferase: glmU (CNX65_03260).
Step 4: N-Acetyl-alpha-D-glucosamine 1-phosphate <=> UDP-N-acetyl-alpha-D-glucosamine. UTP + N-Acetyl-alpha-D-glucosamine 1-phosphate <=> Diphosphate + UDP-N-acetyl-alpha-D-glucosamine (R00416, EC 2.7.7.23). Catalysed by bifunctional UDP-N-acetylglucosamine pyrophosphorylase / glucosamine-1-phosphate N-acetyltransferase: glmU.
Step 5: UDP-N-acetyl-alpha-D-glucosamine <=> UDP-N-acetyl-3-(1-carboxyvinyl)-D-glucosamine. Phosphoenolpyruvate + UDP-N-acetyl-alpha-D-glucosamine <=> UDP-N-acetyl-3-(1-carboxyvinyl)-D-glucosamine + Orthophosphate (R00660, EC 2.5.1.7). Catalysed by UDP-N-acetylglucosamine 1-carboxyvinyltransferase: CNX65_09475, murA (CNX65_30180).
Step 6: UDP-N-acetyl-3-(1-carboxyvinyl)-D-glucosamine <=> UDP-N-acetylmuramate. UDP-N-acetylmuramate + NAD+ <=> UDP-N-acetyl-3-(1-carboxyvinyl)-D-glucosamine + NADH + H+ (R03191, EC 1.3.1.98). Catalysed by UDP-N-acetylmuramate dehydrogenase: CNX65_33330. Alternatively: UDP-N-acetylmuramate + NADP+ <=> UDP-N-acetyl-3-(1-carboxyvinyl)-D-glucosamine + NADPH + H+ (R03192, EC 1.3.1.98). Catalysed by UDP-N-acetylmuramate dehydrogenase: CNX65_33330.

Reaction sequence 19
Step 1: Acetyl-CoA + Oxaloacetate <=> Citrate. Reaction R00351 (CNX65_02590, CNX65_02680), as in step 1 of reaction sequence 2.
Step 2: Citrate <=> cis-Aconitate. Reaction R01325 (acnA), as in step 2 of reaction sequence 2.
Step 3: cis-Aconitate <=> Isocitrate. Reaction R01900 (acnA), as in step 2 of reaction sequence 2.
Step 4: Isocitrate <=> Glyoxylate. Isocitrate <=> Succinate + Glyoxylate (R00479, EC 4.1.3.1). Catalysed by isocitrate/methylisocitrate lyase: CNX65_10020.
Step 5: Acetyl-CoA + Glyoxylate <=> (S)-Malate. (S)-Malate + CoA <=> Acetyl-CoA + H2O + Glyoxylate (R00472, EC 2.3.3.9). Catalysed by malate synthase: aceB (CNX65_10015), aceB (CNX65_29175).
Step 6: (S)-Malate <=> Oxaloacetate. Reaction R00342 (CNX65_31860), as in step 10 of reaction sequence 2.

Reaction sequence 20 (genes listed for only part of it)
Step 1: Geranylgeranyl diphosphate <=> Prephytoene diphosphate. 2 Geranylgeranyl diphosphate <=> Diphosphate + Prephytoene diphosphate (R02065, EC 2.5.1.32). Catalysed by 15-cis-phytoene synthase: CNX65_19065.
Step 2: Prephytoene diphosphate <=> 15-cis-Phytoene. Prephytoene diphosphate <=> Diphosphate + 15-cis-Phytoene (R04218, EC 2.5.1.32). Catalysed by 15-cis-phytoene synthase: CNX65_19065.
Step 3: 15-cis-Phytoene <=> 15,9'-dicis-Phytofluene. Reaction R09653. No gene is listed for this step.
Step 4: 15,9'-dicis-Phytofluene <=> 9,15,9'-tricis-zeta-Carotene. Reaction R09654. No gene is listed for this step.
Step 5: 9,15,9'-tricis-zeta-Carotene <=> 9,9'-dicis-zeta-Carotene. Reaction R09655. No gene is listed for this step.
Step 6: 9,9'-dicis-zeta-Carotene <=> 7,9,9'-tricis-Neurosporene. Reaction R09656. No gene is listed for this step.
Step 7: 7,9,9'-tricis-Neurosporene <=> 7,9,7',9'-tetracis-Lycopene. Reaction R09658. No gene is listed for this step.
Step 8: 7,9,7',9'-tetracis-Lycopene <=> Lycopene. Reaction R07512. No gene is listed for this step.
Step 9: From the product of step 2: 15-cis-Phytoene <=> all-trans-Phytofluene. 15-cis-Phytoene + Acceptor <=> all-trans-Phytofluene + Reduced acceptor (R09692, EC 1.3.99.28, 1.3.99.29, 1.3.99.31). Catalysed by phytoene desaturase: CNX65_06935, CNX65_19055.
Step 10: all-trans-Phytofluene <=> all-trans-zeta-Carotene. all-trans-Phytofluene + Acceptor <=> all-trans-zeta-Carotene + Reduced acceptor (R04787, EC 1.3.99.28, 1.3.99.29, 1.3.99.31). Catalysed by phytoene desaturase: CNX65_06935, CNX65_19055.
Step 11: all-trans-zeta-Carotene <=> all-trans-Neurosporene. all-trans-zeta-Carotene + Reduced acceptor + Oxygen <=> all-trans-Neurosporene + 2 H2O + Acceptor (R04798, EC 1.3.99.26, 1.3.99.28, 1.3.99.31). Catalysed by phytoene desaturase: CNX65_06935, CNX65_19055.
Step 12: all-trans-Neurosporene <=> Lycopene. all-trans-Neurosporene + Reduced acceptor + Oxygen <=> Lycopene + Acceptor + 2 H2O (R04800, EC 1.3.99.26, 1.3.99.31). Catalysed by phytoene desaturase: CNX65_06935, CNX65_19055.

Reaction sequence 21
Step 1: Ammonia <=> L-Glutamine. ATP + L-Glutamate + Ammonia <=> ADP + Orthophosphate + L-Glutamine (R00253, EC 6.3.1.2). Catalysed by glutamine synthetase: CNX65_04465, glnA (CNX65_04540), CNX65_10610, CNX65_28360.
Step 2: L-Glutamine <=> Carbamoyl phosphate. 2 ATP + L-Glutamine + HCO3- + H2O <=> 2 ADP + Orthophosphate + L-Glutamate + Carbamoyl phosphate (R00575, EC 6.3.5.5). Catalysed by carbamoyl-phosphate synthase large subunit: carB (CNX65_26090); carbamoyl-phosphate synthase small subunit: CNX65_26095.
Step 3: Carbamoyl phosphate <=> L-Citrulline. Carbamoyl phosphate + L-Ornithine <=> Orthophosphate + L-Citrulline (R01398, EC 2.1.3.3). Catalysed by ornithine carbamoyltransferase: argF (CNX65_27170).
Step 4: L-Citrulline <=> N-(L-Arginino)succinate. ATP + L-Citrulline + L-Aspartate <=> AMP + Diphosphate + N-(L-Arginino)succinate (R01954, EC 6.3.4.5). Catalysed by argininosuccinate synthase: CNX65_10465, CNX65_27160.
Step 5: N-(L-Arginino)succinate <=> L-Arginine. N-(L-Arginino)succinate <=> Fumarate + L-Arginine (R01086, EC 4.3.2.1). Catalysed by argininosuccinate lyase: argH (CNX65_27155).
Step 6: L-Arginine <=> CO2 + Ammonia. L-Arginine + 2 H2O <=> L-Ornithine + CO2 + 2 Ammonia (R13308, EC 3.5.3.27). Catalysed by arginine dihydrolase: CNX65_13500, CNX65_32830.

Reaction sequence 22
Step 1: L-Glutamate <=> N-Acetyl-L-glutamate. Acetyl-CoA + L-Glutamate <=> CoA + N-Acetyl-L-glutamate (R00259, EC 2.3.1.1). Catalysed by amino-acid N-acetyltransferase: CNX65_28435; glutamate N-acetyltransferase / amino-acid N-acetyltransferase: CNX65_27185; N-acetylglutamate synthase: CNX65_03805.
Step 2: N-Acetyl-L-glutamate <=> N-Acetyl-L-glutamate 5-phosphate. ATP + N-Acetyl-L-glutamate <=> ADP + N-Acetyl-L-glutamate 5-phosphate (R02649, EC 2.7.2.8). Catalysed by acetylglutamate kinase: argB (CNX65_27180).
Step 3: N-Acetyl-L-glutamate 5-phosphate <=> N-Acetyl-L-glutamate 5-semialdehyde. N-Acetyl-L-glutamate 5-semialdehyde + Orthophosphate + NADP+ <=> N-Acetyl-L-glutamate 5-phosphate + NADPH + H+ (R03443, EC 1.2.1.38). Catalysed by N-acetyl-gamma-glutamyl-phosphate reductase: CNX65_27190.
Step 4: N-Acetyl-L-glutamate 5-semialdehyde <=> N-Acetylornithine. N-Acetylornithine + 2-Oxoglutarate <=> N-Acetyl-L-glutamate 5-semialdehyde + L-Glutamate (R02283, EC 2.6.1.11). Catalysed by acetylornithine/N-succinyldiaminopimelate aminotransferase: CNX65_27175.
Step 5: N-Acetylornithine <=> L-Ornithine. N-Acetylornithine + L-Glutamate <=> L-Ornithine + N-Acetyl-L-glutamate (R02282, EC 2.3.1.35). Catalysed by glutamate N-acetyltransferase / amino-acid N-acetyltransferase: CNX65_27185.

Reaction sequence 23
Step 1: IMP <=> Xanthosine 5'-phosphate. IMP + NAD+ + H2O <=> Xanthosine 5'-phosphate + NADH + H+ (R01130, EC 1.1.1.205). Catalysed by IMP dehydrogenase: CNX65_32065, CNX65_32070.
Step 2: Xanthosine 5'-phosphate <=> GMP. ATP + Xanthosine 5'-phosphate + Ammonia <=> AMP + Diphosphate + GMP (R01230, EC 6.3.5.2). Catalysed by GMP synthase (glutamine-hydrolysing): CNX65_32040. Alternatively: ATP + Xanthosine 5'-phosphate + L-Glutamine + H2O <=> AMP + Diphosphate + GMP + L-Glutamate (R01231, EC 6.3.5.2). Catalysed by GMP synthase (glutamine-hydrolysing): CNX65_32040.
Step 3: GMP <=> GDP. ATP + GMP <=> ADP + GDP (R00332, EC 2.7.4.8). Catalysed by guanylate kinase: CNX65_26075.
Step 4: GDP <=> GTP. ATP + GDP <=> ADP + GTP (R00330, EC 2.7.4.6). Catalysed by nucleoside-diphosphate kinase: CNX65_05850.

Reaction sequence 24
Step 1: UMP <=> UDP. ATP + UMP <=> ADP + UDP (R00158, EC 2.7.4.22). Catalysed by uridylate kinase: CNX65_29000.
Step 2: UDP <=> UTP. ATP + UDP <=> ADP + UTP (R00156, EC 2.7.4.6). Catalysed by nucleoside-diphosphate kinase: CNX65_05850.
Step 3: UTP <=> CTP. ATP + UTP + Ammonia <=> ADP + Orthophosphate + CTP (R00571, EC 6.3.4.2). Catalysed by CTP synthase: CNX65_27065. Alternatively: ATP + UTP + L-Glutamine + H2O <=> ADP + Orthophosphate + CTP + L-Glutamate (R00573, EC 6.3.4.2). Catalysed by CTP synthase: CNX65_27065.
Step 4: CTP <=> CDP. ATP + CDP <=> ADP + CTP (R00570, EC 2.7.4.6). Catalysed by nucleoside-diphosphate kinase: CNX65_05850.

Reaction sequence 25
Step 1: L-Aspartate <=> Iminoaspartate. L-Aspartate + Oxygen <=> Iminoaspartate + Hydrogen peroxide (R00481, EC 1.4.3.16). Catalysed by L-aspartate oxidase: CNX65_28085.
Step 2: Iminoaspartate <=> Quinolinate. Quinolinate + 2 H2O + Orthophosphate <=> Iminoaspartate + Glycerone phosphate (R04292, EC 2.5.1.72). Catalysed by quinolinate synthase: CNX65_28090.
Step 3: Quinolinate <=> Nicotinate D-ribonucleotide. Nicotinate D-ribonucleotide + Diphosphate + CO2 <=> Quinolinate + 5-Phospho-alpha-D-ribose 1-diphosphate (R03348, EC 2.4.2.19). Catalysed by nicotinate-nucleotide pyrophosphorylase (carboxylating): CNX65_28080.
Step 4: Nicotinate D-ribonucleotide <=> Deamino-NAD+. ATP + Nicotinate D-ribonucleotide <=> Diphosphate + Deamino-NAD+ (R03005, EC 2.7.7.18). Catalysed by nicotinate-nucleotide adenylyltransferase: CNX65_05975.
Step 5: Deamino-NAD+ <=> NAD+. ATP + Deamino-NAD+ + L-Glutamine + H2O <=> AMP + Diphosphate + NAD+ + L-Glutamate (R00257, EC 6.3.5.1). Catalysed by NAD+ synthase (glutamine-hydrolysing): CNX65_04460.

Reaction sequence 26
Step 1: L-Valine <=> 3-Methyl-2-oxobutanoic acid. Reaction R01214 (CNX65_06715), as in step 5 of reaction sequence 4.
Step 2: 3-Methyl-2-oxobutanoic acid <=> 2-Dehydropantoate. 5,10-Methylenetetrahydrofolate + 3-Methyl-2-oxobutanoic acid + H2O <=> Tetrahydrofolate + 2-Dehydropantoate (R01226, EC 2.1.2.11). Catalysed by 3-methyl-2-oxobutanoate hydroxymethyltransferase: panB (CNX65_04440).
Step 3: 2-Dehydropantoate <=> (R)-Pantoate. (R)-Pantoate + NADP+ <=> 2-Dehydropantoate + NADPH + H+ (R02472, EC 1.1.1.169). Catalysed by 2-dehydropantoate 2-reductase: CNX65_18590.
Step 4: New starting compound: L-Aspartate <=> beta-Alanine. L-Aspartate <=> beta-Alanine + CO2 (R00489, EC 4.1.1.11). Catalysed by aspartate 1-decarboxylase: CNX65_01675.
Step 5: (R)-Pantoate + beta-Alanine <=> Pantothenate. ATP + (R)-Pantoate + beta-Alanine <=> AMP + Diphosphate + Pantothenate (R02473, EC 6.3.2.1). Catalysed by pantoate--beta-alanine ligase: CNX65_01670.

Reaction sequence 27
Step 1: Pantothenate <=> D-4'-Phosphopantothenate. ATP + Pantothenate <=> ADP + D-4'-Phosphopantothenate (R03018, EC 2.7.1.33). Catalysed by type III pantothenate kinase: CNX65_01680.
Step 2: D-4'-Phosphopantothenate <=> (R)-4'-Phosphopantothenoyl-L-cysteine. CTP + D-4'-Phosphopantothenate + L-Cysteine <=> CMP + Diphosphate + (R)-4'-Phosphopantothenoyl-L-cysteine (R04231, EC 6.3.2.5). Catalysed by phosphopantothenoylcysteine decarboxylase / phosphopantothenate---cysteine ligase: coaBC (CNX65_26065).
Step 3: (R)-4'-Phosphopantothenoyl-L-cysteine <=> Pantetheine 4'-phosphate. (R)-4'-Phosphopantothenoyl-L-cysteine <=> Pantetheine 4'-phosphate + CO2 (R03269, EC 4.1.1.36). Catalysed by phosphopantothenoylcysteine decarboxylase / phosphopantothenate---cysteine ligase: coaBC.
Step 4: Pantetheine 4'-phosphate <=> Dephospho-CoA. ATP + Pantetheine 4'-phosphate <=> Diphosphate + Dephospho-CoA (R03035, EC 2.7.7.3). Catalysed by pantetheine-phosphate adenylyltransferase: CNX65_29310.
Step 5: Dephospho-CoA <=> CoA. ATP + Dephospho-CoA <=> ADP + CoA (R00130, EC 2.7.1.24). Catalysed by dephospho-CoA kinase: CNX65_27495.

Reaction sequence 28
Step 1: Pimeloyl-[acyl-carrier protein] <=> 8-Amino-7-oxononanoate. Pimeloyl-[acyl-carrier protein] + L-Alanine <=> 8-Amino-7-oxononanoate + Acyl-carrier protein + CO2 (R10124, EC 2.3.1.47). Catalysed by 8-amino-7-oxononanoate synthase: CNX65_28775.
Step 2: New starting compound: Pimeloyl-CoA <=> 8-Amino-7-oxononanoate. Pimeloyl-CoA + L-Alanine <=> 8-Amino-7-oxononanoate + CoA + CO2 (R03210, EC 2.3.1.47). Catalysed by 8-amino-7-oxononanoate synthase: CNX65_28775.
Step 3: 8-Amino-7-oxononanoate <=> 7,8-Diaminononanoate. S-Adenosyl-L-methionine + 8-Amino-7-oxononanoate <=> S-Adenosyl-4-methylthio-2-oxobutanoate + 7,8-Diaminononanoate (R03231, EC 2.6.1.62). Catalysed by adenosylmethionine---8-amino-7-oxononanoate aminotransferase: CNX65_28145.
Step 4: 7,8-Diaminononanoate <=> Dethiobiotin. ATP + 7,8-Diaminononanoate + CO2 <=> ADP + Orthophosphate + Dethiobiotin (R03182, EC 6.3.3.3). Catalysed by dethiobiotin synthetase: CNX65_28130.
Step 5: Dethiobiotin <=> Biotin. Dethiobiotin + Sulfur donor + 2 S-Adenosyl-L-methionine + 2 e- + 2 H+ <=> Biotin + 2 L-Methionine + 2 5'-Deoxyadenosine (R01078, EC 2.8.1.6). Catalysed by biotin synthase: CNX65_28125.

Reaction sequence 29
Step 1: L-Methionine <=> S-Adenosyl-L-methionine. Orthophosphate + Diphosphate + S-Adenosyl-L-methionine <=> ATP + L-Methionine + H2O (R00177, EC 2.5.1.6). Catalysed by S-adenosylmethionine synthetase: CNX65_15725, CNX65_26060.
Step 2: S-Adenosyl-L-methionine <=> S-Adenosyl-L-homocysteine. S-Adenosyl-L-methionine + DNA cytosine <=> S-Adenosyl-L-homocysteine + 5-Methylcytosine in DNA (R04858, EC 2.1.1.37). Catalysed by DNA (cytosine-5)-methyltransferase 1: CNX65_00820, CNX65_05280.
Step 3: S-Adenosyl-L-homocysteine <=> L-Homocysteine. S-Adenosyl-L-homocysteine + H2O <=> Adenosine + L-Homocysteine (R00192, EC 3.13.2.1). Catalysed by adenosylhomocysteinase: CNX65_15720, CNX65_31105.
Step 4: L-Serine + L-Homocysteine <=> L-Cystathionine. L-Serine + L-Homocysteine <=> L-Cystathionine + H2O (R01290, EC 4.2.1.22). Catalysed by cystathionine beta-synthase: CNX65_03495.

Reaction sequence 30
Step 1: IMP <=> N6-(1,2-Dicarboxyethyl)-AMP. GTP + IMP + L-Aspartate <=> GDP + Orthophosphate + N6-(1,2-Dicarboxyethyl)-AMP (R01135, EC 6.3.4.4). Catalysed by adenylosuccinate synthase: CNX65_18970, CNX65_34140.
Step 2: N6-(1,2-Dicarboxyethyl)-AMP <=> AMP. N6-(1,2-Dicarboxyethyl)-AMP <=> Fumarate + AMP (R01083, EC 4.3.2.2). Catalysed by adenylosuccinate lyase: CNX65_34050.
Step 3: AMP <=> ADP. ATP + AMP <=> 2 ADP (R00127, EC 2.7.4.3). Catalysed by adenylate kinase: CNX65_32350.
Step 4: ADP <=> ATP. ATP + NDP <=> ADP + Nucleoside triphosphate (R00331, EC 2.7.4.6). Catalysed by nucleoside-diphosphate kinase: CNX65_05850.

Reaction sequence 31
Step 1: beta-D-Glucose 6-phosphate <=> D-Glucono-1,5-lactone 6-phosphate. Reaction R02736 (CNX65_25815), as in step 1 of reaction sequence 3.
Step 2: D-Glucono-1,5-lactone 6-phosphate <=> 6-Phospho-D-gluconate. Reaction R02035 (pgl, CNX65_07870), as in step 2 of reaction sequence 3.
Step 3: 6-Phospho-D-gluconate <=> 2-Dehydro-3-deoxy-6-phospho-D-gluconate. 6-Phospho-D-gluconate <=> 2-Dehydro-3-deoxy-6-phospho-D-gluconate + H2O (R02036, EC 4.2.1.12). Catalysed by phosphogluconate dehydratase: CNX65_07060.
Step 4: 2-Dehydro-3-deoxy-6-phospho-D-gluconate <=> D-Glyceraldehyde 3-phosphate + Pyruvate (R05605, EC 4.1.2.14). Catalysed by 2-dehydro-3-deoxyphosphogluconate aldolase / (4S)-4-hydroxy-2-oxoglutarate aldolase: CNX65_07055.

Reaction sequence 32
Step 1: Glycine + Lipoylprotein <=> [Protein]-S8-aminomethyldihydrolipoyllysine + CO2 (R03425, EC 1.4.4.2). Catalysed by glycine cleavage system P protein (glycine dehydrogenase): gcvP (CNX65_26655).
Step 2: [Protein]-S8-aminomethyldihydrolipoyllysine + Tetrahydrofolate <=> Dihydrolipoylprotein + 5,10-Methylenetetrahydrofolate + Ammonia (R04125, EC 2.1.2.10). Catalysed by glycine cleavage system T protein (aminomethyltransferase): gcvT (CNX65_27730).
Step 3: Dihydrolipoylprotein <=> Lipoylprotein. Dihydrolipoylprotein + NAD+ <=> Lipoylprotein + NADH + H+ (R03815, EC 1.8.1.4). Catalysed by dihydrolipoyl dehydrogenase: lpdA.
Step 4: From the substrate of step 2: Glycine + Tetrahydrofolate <=> Ammonia + 5,10-Methylenetetrahydrofolate. Glycine + Tetrahydrofolate + NAD+ <=> 5,10-Methylenetetrahydrofolate + Ammonia + CO2 + NADH + H+ (R01221, EC 1.4.1.27). Catalysed by glycine cleavage system P protein (glycine dehydrogenase): gcvP; dihydrolipoyl dehydrogenase: lpdA; glycine cleavage system T protein (aminomethyltransferase): gcvT; glycine cleavage system H protein: gcvH (CNX65_26680), gcvH (CNX65_30755).

Reaction sequence 33
Step 1: D-Galactose <=> alpha-D-Galactose (R10619, EC 5.1.3.3). Catalysed by aldose 1-epimerase: CNX65_02655.
Step 2: alpha-D-Galactose <=> alpha-D-Galactose 1-phosphate. ATP + alpha-D-Galactose <=> ADP + alpha-D-Galactose 1-phosphate (R01092, EC 2.7.1.6). Catalysed by galactokinase: galK (CNX65_07270).
Step 3: alpha-D-Galactose 1-phosphate + UDP-glucose <=> UDP-alpha-D-galactose + D-Glucose 1-phosphate. UDP-glucose + alpha-D-Galactose 1-phosphate <=> D-Glucose 1-phosphate + UDP-alpha-D-galactose (R00955, EC 2.7.7.12). Catalysed by UDPglucose--hexose-1-phosphate uridylyltransferase: galT (CNX65_03080).
Step 4: UDP-alpha-D-galactose <=> UDP-glucose. UDP-glucose <=> UDP-alpha-D-galactose (R00291, EC 5.1.3.2). Catalysed by UDP-glucose 4-epimerase: CNX65_00800, galE (CNX65_07260), CNX65_13215, galE (CNX65_14240), CNX65_33220.

Reaction sequence 34
Step 1: 3-Methyl-2-oxobutanoic acid + Acetyl-CoA <=> alpha-Isopropylmalate. alpha-Isopropylmalate + CoA <=> Acetyl-CoA + 3-Methyl-2-oxobutanoic acid + H2O (R01213, EC 2.3.3.13). Catalysed by 2-isopropylmalate synthase: leuA (CNX65_00995), CNX65_29585.
Step 2: alpha-Isopropylmalate => (2R,3S)-3-Isopropylmalate. alpha-Isopropylmalate <=> 2-Isopropylmaleate + H2O (R03968, EC 4.2.1.33). Catalysed by 3-isopropylmalate/(R)-2-methylmalate dehydratase large subunit: leuC (CNX65_29535); 3-isopropylmalate/(R)-2-methylmalate dehydratase small subunit: leuD (CNX65_29530). Then: (2R,3S)-3-Isopropylmalate <=> 2-Isopropylmaleate + H2O (R04001, EC 4.2.1.33). Catalysed by 3-isopropylmalate/(R)-2-methylmalate dehydratase large subunit: leuC; 3-isopropylmalate/(R)-2-methylmalate dehydratase small subunit: leuD.
Step 3: (2R,3S)-3-Isopropylmalate <=> 4-Methyl-2-oxopentanoate. (2R,3S)-3-Isopropylmalate + NAD+ <=> (2S)-2-Isopropyl-3-oxosuccinate + NADH + H+ (R04426, EC 1.1.1.85). Catalysed by 3-isopropylmalate dehydrogenase: CNX65_29590. Then: 4-Methyl-2-oxopentanoate + CO2 <=> (2S)-2-Isopropyl-3-oxosuccinate (R01652). Non-enzymatic.

Reaction sequence 35
Step 1: D-Glucose 1-phosphate <=> dTDP-glucose. dTTP + D-Glucose 1-phosphate <=> Diphosphate + dTDP-glucose (R02328, EC 2.7.7.24). Catalysed by glucose-1-phosphate thymidylyltransferase: rfbA (CNX65_32800).
Step 2: dTDP-glucose <=> dTDP-4-oxo-6-deoxy-D-glucose. dTDP-glucose <=> dTDP-4-oxo-6-deoxy-D-glucose + H2O (R06513, EC 4.2.1.46). Catalysed by dTDP-glucose 4,6-dehydratase: rfbB (CNX65_31235).
Step 3: dTDP-4-oxo-6-deoxy-D-glucose <=> dTDP-4-dehydro-beta-L-rhamnose (R06514, EC 5.1.3.13). Catalysed by dTDP-4-dehydrorhamnose 3,5-epimerase: rfbC (CNX65_08650).
Step 4: dTDP-4-dehydro-beta-L-rhamnose <=> dTDP-L-rhamnose. dTDP-L-rhamnose + NADP+ <=> dTDP-4-dehydro-beta-L-rhamnose + NADPH + H+ (R02777, EC 1.1.1.133). Catalysed by dTDP-4-dehydrorhamnose reductase: rfbD (CNX65_31230).

Reaction sequence 36
Step 1: D-Glucose 1-phosphate <=> UDP-glucose. UTP + D-Glucose 1-phosphate <=> Diphosphate + UDP-glucose (R00289, EC 2.7.7.9). Catalysed by UTP--glucose-1-phosphate uridylyltransferase: CNX65_03115.
Step 2: UDP-glucose <=> Amylose. UDP-glucose + Amylose <=> UDP + Amylose (R00292, EC 2.4.1.11). Catalysed by glycogen synthase: CNX65_24450, CNX65_29815.

The pathway described above: Metabolic pathways - Actinosynnema pretiosum
KEGG pathway apre01100
